One subsystem of EMBL GEMs Atopobium parvulum DSM 20469, a genome-scale metabolic model of Atopobium parvulum DSM 20469: 25 reactions and 5 genes.
The model file names no subsystems; reactions are grouped by the subsystem or pathway that their identifiers have in BiGG, VMH, KEGG or MetaCyc, so a group may be only a fragment of its pathway.

1. Acetaldehyde reversible transport
   Acetaldehyde [extracellular space] <=> Acetaldehyde [cytosol]
   Genes: none (spontaneous)

2. N-acetyl-D-mannosamine transport via PTS
   Phosphoenolpyruvate [cytosol] + N-Acetyl-D-mannosamine [extracellular space] => N-Acetyl-D-mannosamine 6-phosphate [cytosol] + Pyruvate [cytosol]

3. ARGtiDF
   L-Arginine [extracellular space] <=> L-Arginine [cytosol]
   Genes: APAR_RS06535

4. Benzoate transport (diffusion)
   Benzoate [extracellular space] <=> Benzoate [cytosol]
   Genes: none (spontaneous)

5. CO2 transporter via diffusion
   CO2 [extracellular space] <=> CO2 [cytosol]
   Genes: none (spontaneous)

6. M-diaminopimelic acid ABC transport
   ATP [cytosol] + H2O [cytosol] + Meso-2,6-Diaminoheptanedioate [extracellular space] => Meso-2,6-Diaminoheptanedioate [cytosol] + ADP [cytosol] + H+ [cytosol] + Phosphate [cytosol]

7. Deoxyribose transport via ABC system
   ATP [cytosol] + H2O [cytosol] + Deoxyribose [extracellular space] => ADP [cytosol] + H+ [cytosol] + Phosphate [cytosol] + Deoxyribose [cytosol]

8. Ethanolamine transport via diffusion  extracellular
   Ethanolamine [extracellular space] <=> Ethanolamine [cytosol]

9. Guanine reversible transport via proton symport
   Guanine [extracellular space] + H+ [extracellular space] => Guanine [cytosol] + H+ [cytosol]
   Genes: APAR_RS03945

10. H2O transport via diffusion
   H2O [extracellular space] <=> H2O [cytosol]
   Genes: none (spontaneous)

11. H2St
   Hydrogen sulfide [extracellular space] <=> Hydrogen sulfide [cytosol]
   Genes: none (spontaneous)

12. Hypoxanthine reversible transport via proton symport
   H+ [extracellular space] + Hypoxanthine [extracellular space] => H+ [cytosol] + Hypoxanthine [cytosol]
   Genes: APAR_RS03945

13. Lactose transport via proton symport
   H+ [extracellular space] + Lactose [extracellular space] <=> H+ [cytosol] + Lactose [cytosol]

14. LYStiDF
   L-Lysine [extracellular space] <=> L-Lysine [cytosol]
   Genes: APAR_RS06535

15. Sodium proton antiporter  HNA is 11
   Sodium [cytosol] + H+ [extracellular space] => H+ [cytosol] + Sodium [extracellular space]
   Genes: nhaA or APAR_RS06305

16. Sodium proton antiporter (H:NA is 1.5)
   2 Sodium [cytosol] + 3 H+ [extracellular space] => 3 H+ [cytosol] + 2 Sodium [extracellular space]
   Genes: APAR_RS06305

17. Ammonia reversible transport
   Ammonium [extracellular space] <=> Ammonium [cytosol]
   Genes: none (spontaneous)

18. NMN transport via NMN glycohydrolase, EC 3.2.2.14
   H2O [cytosol] + NMN [extracellular space] => H+ [cytosol] + Nicotinamide [cytosol] + Alpha-D-Ribose 5-phosphate [cytosol]

19. O2 transport  diffusion
   O2 [extracellular space] <=> O2 [cytosol]
   Genes: none (spontaneous)

20. Ornithine transport via diffusion
   Ornithine [extracellular space] <=> Ornithine [cytosol]
   Genes: APAR_RS06535

21. Phosphate reversible transport via symport
   H+ [extracellular space] + Phosphate [extracellular space] <=> H+ [cytosol] + Phosphate [cytosol]
   Genes: APAR_RS00245

22. Pantothenate reversible transport via proton symport
   H+ [extracellular space] + (R)-Pantothenate [extracellular space] <=> H+ [cytosol] + (R)-Pantothenate [cytosol]

23. Pantothenate sodium symporter
   Sodium [extracellular space] + (R)-Pantothenate [extracellular space] <=> Sodium [cytosol] + (R)-Pantothenate [cytosol]

24. Pyridoxine transport via diffusion
   Pyridoxine [extracellular space] <=> Pyridoxine [cytosol]

25. Succinate transport via proton symport
   H+ [extracellular space] + Succinate [extracellular space] <=> H+ [cytosol] + Succinate [cytosol]

Subsystem: Transport, extracellular